Organism: Caenorhabditis elegans
Category: Metabolite Pathway / Metabolic

## Reactions
1. NADH + Dihydroxyacetone phosphate + Hydrogen Ion => NAD + Glycerol 3-phosphate; catalysed by Glycerol-3-phosphate dehydrogenase [NAD(+)], cytoplasmic (gpdh-2)
2. Isopentadecanoyl-CoA + Glycerol 3-phosphate => Coenzyme A + LPA(i-15:0/0:0); catalysed by Probable glycerol-3-phosphate acyltransferase, mitochondrial (acl-6)
3. Transport: LPA(i-15:0/0:0) [Mitochondrial Outer Membrane] => LPA(i-15:0/0:0) [Endoplasmic Reticulum Membrane]
4. LPA(i-15:0/0:0) + Stearoyl-CoA => Coenzyme A + PA(i-15:0/18:0); catalysed by Putative 1-acyl-sn-glycerol-3-phosphate acyltransferase acl-1 (acl-1)
5. PA(i-15:0/18:0) + Water => DG(i-15:0/18:0/0:0) + Phosphate; catalysed by LiPIN (Mammalian lipodystrophy associated) homolog (lpin-1)
6. Eicosanoyl-CoA + DG(i-15:0/18:0/0:0) => Coenzyme A + TG(i-15:0/18:0/20:0); catalysed by O-acyltransferase (mboa-2)

## Linked pathways
Glycolysis via Dihydroxyacetone phosphate

## Proteins
Probable glycerol-3-phosphate dehydrogenase 2 (gpdh-2, P34517); O-acyltransferase (mboa-2, Q9NCE1); LiPIN (Mammalian lipodystrophy associated) homolog (lpin-1, Q9XXT5); Putative 1-acyl-sn-glycerol-3-phosphate acyltransferase acl-1 (acl-1, Q93841); Probable glycerol-3-phosphate acyltransferase, mitochondrial (acl-6, Q22949)

## Metabolites
Coenzyme A; DG(i-15:0/18:0/0:0); Dihydroxyacetone phosphate; Eicosanoyl-CoA; Glycerol 3-phosphate; Hydrogen Ion; Isopentadecanoyl-CoA; LPA(i-15:0/0:0); NAD; NADH; PA(i-15:0/18:0); Phosphate; Stearoyl-CoA; TG(i-15:0/18:0/20:0); Water

## Description
A triglyceride (TG, triacylglycerol, TAG, or triacylglyceride) is an ester derived from glycerol and three fatty acids. Triglycerides are the main constituents of body fat in humans and other animals, as well as vegetable fat (Wikipedia). De novo biosynthesis of triglycerides is also known as the phosphatidic acid pathway. All membrane-localized enzymes are coloured dark green in the image. First, dihydroxyacetone phosphate (or glycerone phosphate) from glycolysis is used by the cytoplasmic enzyme glycerol-3-phosphate dehydrogenase [NAD(+)] to synthesize sn-glycerol 3-phosphate. Second, the mitochondrial outer membrane enzyme glycerol-3-phosphate acyltransferase esterifies an acyl-group to the sn-1 position of sn-glycerol 3-phosphate to form 1-acyl-sn-glycerol 3-phosphate (lysophosphatidic acid or LPA). The next three steps are localized to the endoplasmic reticulum membrane. The enzyme 1-acyl-sn-glycerol-3-phosphate acyltransferase converts LPA into phosphatidic acid (1,2-diacyl-sn-glycerol 3-phosphate) by esterifying an acyl-group to the sn-2 position of the glycerol backbone. Next, phosphatidate phosphatase catalyzes the conversion of phosphatidic acid into diacylglycerol. Last, the enzyme diacylglycerol O-acyltransferase synthesizes triacylglycerol from diacylglycerol and a fatty acyl-CoA.

## References
PMID 8944226, PMID 28978773, PMID 26121959, PMID 7906398, PMID 9851916, PMID 11171173

Pathway: De Novo Triacylglycerol Biosynthesis TG(i-15:0/18:0/20:0) (SMP0085652, PW086671)